Organism: Homo sapiens
Category: Metabolite Pathway / Metabolic

Steps:
1. NADH + Dihydroxyacetone phosphate + Hydrogen Ion => NAD + Glycerol 3-phosphate; enzyme: Glycerol-3-phosphate dehydrogenase [NAD(+)], cytoplasmic (GPD1)
2. Docosanoyl-CoA + Glycerol 3-phosphate => Coenzyme A + LPA(22:0/0:0); enzyme: Glycerol-3-phosphate acyltransferase 1, mitochondrial (GPAM)
3. LPA(22:0/0:0) + Stearidonoyl-CoA => Coenzyme A + PA(22:0/18:4(6Z,9Z,12Z,15Z)); enzyme: 1-acyl-sn-glycerol-3-phosphate acyltransferase alpha (AGPAT1)
4. PA(22:0/18:4(6Z,9Z,12Z,15Z)) + Water => DG(22:0/18:4(6Z,9Z,12Z,15Z)/0:0) + Phosphate; enzyme: Phosphatidate phosphatase LPIN1 (LPIN1)
5. Docosahexaenoyl-CoA + DG(22:0/18:4(6Z,9Z,12Z,15Z)/0:0) => Coenzyme A + TG(22:0/18:4(6Z,9Z,12Z,15Z)/22:6(4Z,7Z,10Z,13Z,16Z,19Z)); enzyme: Diacylglycerol O-acyltransferase 1 (DGAT1)

Linked pathways:
Glycolysis via Dihydroxyacetone phosphate

Proteins:
Glycerol-3-phosphate acyltransferase 1, mitochondrial (GPAM, Q9HCL2); Glycerol-3-phosphate dehydrogenase [NAD(+)], cytoplasmic (GPD1, P21695); 1-acyl-sn-glycerol-3-phosphate acyltransferase alpha (AGPAT1, Q99943); Diacylglycerol O-acyltransferase 1 (DGAT1, O75907); Phosphatidate phosphatase LPIN1 (LPIN1, Q14693)

Metabolites:
Coenzyme A; DG(22:0/18:4(6Z,9Z,12Z,15Z)/0:0); Dihydroxyacetone phosphate; Docosahexaenoyl-CoA; Docosanoyl-CoA; Glycerol 3-phosphate; Hydrogen Ion; LPA(22:0/0:0); NAD; NADH; PA(22:0/18:4(6Z,9Z,12Z,15Z)); Phosphate; Stearidonoyl-CoA; TG(22:0/18:4(6Z,9Z,12Z,15Z)/22:6(4Z,7Z,10Z,13Z,16Z,19Z)); Water

Summary:
A triglyceride (TG, triacylglycerol, TAG, or triacylglyceride) is an ester derived from glycerol and three fatty acids. Triglycerides are the main constituents of body fat in humans and other animals, as well as vegetable fat. They are also present in the blood to enable the bidirectional transference of adipose fat and blood glucose from the liver, and are a major component of human skin oils. (Wikipedia) De novo biosynthesis of triglycerides is also known as the phosphatidic acid pathway, and it is mainly associated with the liver and adipose tissue. All membrane-localized enzymes are coloured dark green in the image. First, dihydroxyacetone phosphate (or glycerone phosphate) from glycolysis is used by the cytosolic enzyme glycerol-3-phosphate dehydrogenase [NAD(+)] to synthesize sn-glycerol 3-phosphate. Second, the mitochondrial outer membrane enzyme glycerol-3-phosphate acyltransferase esterifies an acyl-group to the sn-1 position of sn-glycerol 3-phosphate to form 1-acyl-sn-glycerol 3-phosphate (lysophosphatidic acid or LPA). The next three steps are localized to the endoplasmic reticulum membrane. The enzyme 1-acyl-sn-glycerol-3-phosphate acyltransferase converts LPA into phosphatidic acid (1,2-diacyl-sn-glycerol 3-phosphate) by esterifying an acyl-group to the sn-2 position of the glycerol backbone. Next, magnesium-dependent phosphatidate phosphatase catalyzes the conversion of phosphatidic acid into diacylglycerol. Last, the enzyme diacylglycerol O-acyltransferase synthesizes triacylglycerol from diacylglycerol and a fatty acyl-CoA.

References:
PMID 18238778, PMID 21873652, PMID 16214399, PMID 8944226, PMID 24549054, PMID 7772607, PMID 14702039, PMID 17974005

Pathway: De Novo Triacylglycerol Biosynthesis TG(22:0/18:4(6Z,9Z,12Z,15Z)/22:6(4Z,7Z,10Z,13Z,16Z,19Z)) (SMP0019983, PW020858)